Lactobacillus delbrueckii subsp. bulgaricus PB2003/044-T3-4 (Tjmoutinho/Lactobacillus): Glycine, serine and threonine metabolism
Organism: Lactobacillus delbrueckii subsp. bulgaricus
16 reactions and 18 genes.
The model file names no subsystems; reactions are grouped by the subsystem or pathway that their identifiers have in BiGG, VMH, KEGG or MetaCyc, so a group may be only a fragment of its pathway.

reaction | equation | compartment | EC | gene rule | PMID
ATP:L-aspartate 4-phosphotransferase | ATP + L-Aspartate ⇌ ADP + 4-Phospho-L-aspartate | cytosol | 2.7.2.4 | 784613_._4_._peg_._1337 or 784613_._4_._peg_._1531 | -
L-Aspartate-4-semialdehyde:NADP+ oxidoreductase (phosphorylating) | NADPH + H+ + 4-Phospho-L-aspartate → NADP + Phosphate + L-Aspartate4-semialdehyde | cytosol | 1.2.1.11 | 784613_._4_._peg_._1336 or 784613_._4_._peg_._1336 | -
L-Homoserine:NAD+ oxidoreductase | NAD + L-Homoserine ⇌ NADH + H+ + L-Aspartate4-semialdehyde | cytosol | 1.1.1.3 | 784613_._4_._peg_._1338 or 784613_._4_._peg_._1338 | -
L-Homoserine:NADP+ oxidoreductase | NADP + L-Homoserine ⇌ NADPH + H+ + L-Aspartate4-semialdehyde | cytosol | 1.1.1.3 | 784613_._4_._peg_._1338 or 784613_._4_._peg_._1338 | -
ATP:(R)-glycerate 3-phosphotransferase | ATP + Glycerate ⇌ ADP + H+ + 3-Phosphoglycerate | cytosol | 2.7.1.31 | 784613_._4_._peg_._1841 or 784613_._4_._peg_._820 | -
3-Phospho-D-glycerate:NAD+ 2-oxidoreductase | NAD + 3-Phosphoglycerate ⇌ NADH + H+ + 3-Phosphonooxypyruvate | cytosol | 1.1.1.95 | 784613_._4_._peg_._814 or 784613_._4_._peg_._892 | -
3-Phosphoserine:2-oxoglutarate aminotransferase | 2-Oxoglutarate + phosphoserine ⇌ L-Glutamate + 3-Phosphonooxypyruvate | cytosol | 2.6.1.52 | 784613_._4_._peg_._813 | -
D-Glycerate:NADP+ 2-oxidoreductase | NADP + Glycerate ⇌ NADPH + H+ + Hydroxypyruvate | cytosol | 1.1.1.79, 1.1.1.81 | 784613_._4_._peg_._1424 or 784613_._4_._peg_._1424 | -
D-Glycerate:NAD+ 2-oxidoreductase | NAD + Glycerate ⇌ NADH + H+ + Hydroxypyruvate | cytosol | 1.1.1.26, 1.1.1.29, 1.1.1.81 | 784613_._4_._peg_._1424 or 784613_._4_._peg_._1424 or 784613_._4_._peg_._1424 | -
ATP:L-homoserine O-phosphotransferase | ATP + L-Homoserine ⇌ ADP + H+ + O-Phospho-L-homoserine | cytosol | 2.7.1.39 | 784613_._4_._peg_._132 | -
O-phospho-L-homoserine phosphate-lyase (adding water;L-threonine-forming) | H2O + O-Phospho-L-homoserine → Phosphate + L-Threonine | cytosol | 4.2.3.1, 4.2.99.2 | 784613_._4_._peg_._131 | -
rxn12191 | NADP + Choline ⇌ NADPH + H+ + Betaine aldehyde | cytosol | 1.1.1.-, 1.1.1.1 | 784613_._4_._peg_._1582 or 784613_._4_._peg_._1651 or 784613_._4_._peg_._1832 or 784613_._4_._peg_._442 | -
choline dehydrogenase | NAD + Choline ⇌ NADH + H+ + Betaine aldehyde | cytosol | 1.1.1.1 | 784613_._4_._peg_._1582 or 784613_._4_._peg_._1651 or 784613_._4_._peg_._1832 or 784613_._4_._peg_._442 | -
S-aminomethyldihydrolipoylprotein:(6S)-tetrahydrofolate aminomethyltransferase (ammonia-forming) | Tetrahydrofolate + S-Aminomethyldihydrolipoylprotein → NH3 + 5-10-Methylenetetrahydrofolate + Dihydrolipolprotein | cytosol | 2.1.2.10 | 784613_._4_._peg_._468 | -
L-serine hydro-lyase [adding 1-C-(indol-3-yl)glycerol 3-phosphate; L-tryptophan and glyceraldehyde-3-phosphate-forming] | L-Serine + Indoleglycerol phosphate → H2O + L-Tryptophan + Glyceraldehyde3-phosphate | cytosol | 4.2.1.20 | 784613_._4_._peg_._1828 | -
S-Adenosyl-L-methionine:glycine N-methyltransferase | S-Adenosyl-homocysteine + H+ + Sarcosine → S-Adenosyl-L-methionine + Glycine | cytosol | 2.1.1.156, 2.1.1.162, 2.1.1.20 | - | -

Genes: 784613_._4_._peg_._1337, 784613_._4_._peg_._1531, 784613_._4_._peg_._1841, 784613_._4_._peg_._820, 784613_._4_._peg_._1338, 784613_._4_._peg_._1336, 784613_._4_._peg_._1424, 784613_._4_._peg_._132, 784613_._4_._peg_._1582, 784613_._4_._peg_._1651, 784613_._4_._peg_._1832, 784613_._4_._peg_._442, 784613_._4_._peg_._131, 784613_._4_._peg_._814, 784613_._4_._peg_._892, 784613_._4_._peg_._468, 784613_._4_._peg_._1828, 784613_._4_._peg_._813